Pathway: Metabolic pathways - Yersinia pestis El Dorado (part 4 of 9)
KEGG pathway ypl01100
Organism: Yersinia pestis El Dorado (Prokaryotes > Bacteria > Enterobacteria > Yersinia)
Derived from the reference map by orthology, which does not show that the pathway is active here.

[Homoprotocatechuate degradation, homoprotocatechuate => 2-oxohept-3-enedioate (module M00533, complete in this genome)]
4. 5-Carboxy-2-oxohept-3-enedioate <=> 2-Hydroxyhepta-2,4-dienedioate. 5-Carboxy-2-oxohept-3-enedioate <=> 2-Hydroxyhepta-2,4-dienedioate + CO2 (R04380, EC 4.1.1.68). Catalysed by 5-oxopent-3-ene-1,2,5-tricarboxylate decarboxylase / 2-hydroxyhepta-2,4-diene-1,7-dioate isomerase: hpaG (CH46_3361), hpaG (CH46_3362).
5. 2-Hydroxyhepta-2,4-dienedioate <=> 2-Oxohept-3-enedioate. 2-Oxohept-3-enedioate <=> 2-Hydroxyhepta-2,4-dienedioate (R04134, EC 5.3.3.-). Catalysed by 5-oxopent-3-ene-1,2,5-tricarboxylate decarboxylase / 2-hydroxyhepta-2,4-diene-1,7-dioate isomerase: hpaG.

[Galacturonate degradation, bacteria, galacturonate => pyruvate + glyceraldehyde-3P (module M00631, complete in this genome)]
1. D-Galacturonate <=> D-Tagaturonate (R01983, EC 5.3.1.12). Catalysed by glucuronate isomerase: CH46_338.
2. D-Tagaturonate <=> D-Altronate. D-Altronate + NAD+ <=> D-Tagaturonate + NADH + H+ (R02555, EC 1.1.1.58). Catalysed by tagaturonate reductase: CH46_337.
3. D-Altronate <=> 2-Dehydro-3-deoxy-D-gluconate. D-Altronate <=> 2-Dehydro-3-deoxy-D-gluconate + H2O (R01540, EC 4.2.1.7). Catalysed by altronate hydrolase: CH46_336.
4. 2-Dehydro-3-deoxy-D-gluconate <=> 2-Dehydro-3-deoxy-6-phospho-D-gluconate. Reaction R01541 (CH46_1067), as in step 4 of module M00061.
5. 2-Dehydro-3-deoxy-6-phospho-D-gluconate <=> Pyruvate + D-Glyceraldehyde 3-phosphate. Reaction R05605 (eda), as in step 5 of module M00061.

[Arginine succinyltransferase pathway, arginine => glutamate (module M00879, complete in this genome)]
1. L-Arginine <=> N2-Succinyl-L-arginine. Succinyl-CoA + L-Arginine <=> CoA + N2-Succinyl-L-arginine (R00832, EC 2.3.1.109). Catalysed by arginine N-succinyltransferase: astA (CH46_3151).
2. N2-Succinyl-L-arginine <=> N2-Succinyl-L-ornithine. N2-Succinyl-L-arginine + 2 H2O <=> N2-Succinyl-L-ornithine + CO2 + 2 Ammonia (R04189, EC 3.5.3.23). Catalysed by succinylarginine dihydrolase: astB (CH46_3149).
3. N2-Succinyl-L-ornithine <=> N-Succinyl-L-glutamate 5-semialdehyde. N2-Succinyl-L-ornithine + 2-Oxoglutarate <=> N-Succinyl-L-glutamate 5-semialdehyde + L-Glutamate (R04217, EC 2.6.1.81). Catalysed by succinylornithine aminotransferase: astC (CH46_3152).
4. N-Succinyl-L-glutamate 5-semialdehyde <=> N-Succinyl-L-glutamate. N-Succinyl-L-glutamate 5-semialdehyde + NAD+ + H2O <=> N-Succinyl-L-glutamate + NADH + H+ (R05049, EC 1.2.1.71). Catalysed by succinylglutamic semialdehyde dehydrogenase: astD (CH46_3150).
5. N-Succinyl-L-glutamate <=> L-Glutamate. N-Succinyl-L-glutamate + H2O <=> L-Glutamate + Succinate (R00411, EC 3.5.1.96). Catalysed by succinylglutamate desuccinylase: astE (CH46_3148).

[Molybdenum cofactor biosynthesis, GTP => molybdenum cofactor (module M00880, complete in this genome)]
1. GTP <=> (8S)-3',8-Cyclo-7,8-dihydroguanosine 5'-triphosphate. GTP + S-Adenosyl-L-methionine + Reduced acceptor <=> (8S)-3',8-Cyclo-7,8-dihydroguanosine 5'-triphosphate + 5'-Deoxyadenosine + L-Methionine + Acceptor (R09394, EC 4.1.99.22). Catalysed by GTP 3',8-cyclase: moaA (CH46_3973).
2. (8S)-3',8-Cyclo-7,8-dihydroguanosine 5'-triphosphate <=> Precursor Z. (8S)-3',8-Cyclo-7,8-dihydroguanosine 5'-triphosphate + H2O <=> Precursor Z + Diphosphate (R11372, EC 4.6.1.17). Catalysed by cyclic pyranopterin monophosphate synthase: moaC (CH46_3972).
3. Precursor Z <=> Molybdopterin. Precursor Z + 2 Thiocarboxy-[sulfur-carrier protein] <=> Molybdopterin + 2 Sulfur-carrier protein (R09395, EC 2.8.1.12). Catalysed by molybdopterin synthase catalytic subunit: moaE (CH46_3970).
4. Molybdopterin <=> Adenylated molybdopterin. ATP + Molybdopterin <=> Diphosphate + Adenylated molybdopterin (R09726, EC 2.7.7.75). Catalysed by molybdopterin adenylyltransferase: mog (CH46_448).
5. Adenylated molybdopterin <=> Molybdoenzyme molybdenum cofactor. Adenylated molybdopterin + Molybdate <=> Molybdoenzyme molybdenum cofactor + AMP + H2O (R09735, EC 2.10.1.1). Catalysed by molybdopterin molybdotransferase: CH46_3631.

[Adenine ribonucleotide biosynthesis, IMP => ADP,ATP (module M00049, complete in this genome)]
1. IMP <=> N6-(1,2-Dicarboxyethyl)-AMP. GTP + IMP + L-Aspartate <=> GDP + Orthophosphate + N6-(1,2-Dicarboxyethyl)-AMP (R01135, EC 6.3.4.4). Catalysed by adenylosuccinate synthase: purA (CH46_536).
2. N6-(1,2-Dicarboxyethyl)-AMP <=> AMP. N6-(1,2-Dicarboxyethyl)-AMP <=> Fumarate + AMP (R01083, EC 4.3.2.2). Catalysed by adenylosuccinate lyase: purB.
3. AMP <=> ADP. ATP + AMP <=> 2 ADP (R00127, EC 2.7.4.3). Catalysed by adenylate kinase: adk (CH46_1981).
4. ADP <=> ATP. ATP + NDP <=> ADP + Nucleoside triphosphate (R00331, EC 2.7.4.6). Catalysed by nucleoside-diphosphate kinase: ndk.

[CMP-KDO biosynthesis, ribulose-5P => CMP-KDO (module M00063, complete in this genome)]
1. D-Ribulose 5-phosphate <=> D-Arabinose 5-phosphate. D-Arabinose 5-phosphate <=> D-Ribulose 5-phosphate (R01530, EC 5.3.1.13). Catalysed by arabinose-5-phosphate isomerase: CH46_1513.
2. D-Arabinose 5-phosphate <=> 3-Deoxy-D-manno-octulosonate 8-phosphate. 3-Deoxy-D-manno-octulosonate 8-phosphate + Orthophosphate <=> Phosphoenolpyruvate + D-Arabinose 5-phosphate + H2O (R03254, EC 2.5.1.55). Catalysed by 2-dehydro-3-deoxyphosphooctonate aldolase (KDO 8-P synthase): kdsA (CH46_3091).
3. 3-Deoxy-D-manno-octulosonate 8-phosphate <=> 3-Deoxy-D-manno-octulosonate. 3-Deoxy-D-manno-octulosonate 8-phosphate + H2O <=> 3-Deoxy-D-manno-octulosonate + Orthophosphate (R03350, EC 3.1.3.45). Catalysed by 3-deoxy-D-manno-octulosonate 8-phosphate phosphatase (KDO 8-P phosphatase): kdsC (CH46_1512).
4. 3-Deoxy-D-manno-octulosonate <=> CMP-3-deoxy-D-manno-octulosonate. CTP + 3-Deoxy-D-manno-octulosonate <=> Diphosphate + CMP-3-deoxy-D-manno-octulosonate (R03351, EC 2.7.7.38). Catalysed by 3-deoxy-manno-octulosonate cytidylyltransferase (CMP-KDO synthetase): kdsB (CH46_3727).

[Assimilatory sulfate reduction, sulfate => H2S (module M00176, complete in this genome)]
1. Sulfate <=> Adenylyl sulfate. ATP + Sulfate <=> Diphosphate + Adenylyl sulfate (R00529, EC 2.7.7.4). Catalysed by sulfate adenylyltransferase subunit 1: cysN (CH46_1730); sulfate adenylyltransferase subunit 2: cysD (CH46_1729).
2. Adenylyl sulfate <=> 3'-Phosphoadenylyl sulfate. ATP + Adenylyl sulfate <=> ADP + 3'-Phosphoadenylyl sulfate (R00509, EC 2.7.1.25). Catalysed by adenylylsulfate kinase: cysC (CH46_1731).
3. 3'-Phosphoadenylyl sulfate <=> Sulfite. Thioredoxin + 3'-Phosphoadenylyl sulfate <=> Thioredoxin disulfide + Sulfite + Adenosine 3',5'-bisphosphate (R02021, EC 1.8.4.8). Catalysed by phosphoadenosine phosphosulfate reductase: CH46_1719.
4. Sulfite <=> Hydrogen sulfide. Hydrogen sulfide + 3 NADP+ + 3 H2O <=> Sulfite + 3 NADPH + 3 H+ (R00858, EC 1.8.1.2). Catalysed by sulfite reductase (NADPH) flavoprotein alpha-component: CH46_1717; sulfite reductase (NADPH) hemoprotein beta-component: cysI (CH46_1718).

[Glycine cleavage system (module M00621, complete in this genome)]
1. Glycine + Lipoylprotein <=> [Protein]-S8-aminomethyldihydrolipoyllysine + CO2 (R03425, EC 1.4.4.2). Catalysed by glycine cleavage system P protein (glycine dehydrogenase): gcvP (CH46_13).
2. [Protein]-S8-aminomethyldihydrolipoyllysine + Tetrahydrofolate <=> Dihydrolipoylprotein + 5,10-Methylenetetrahydrofolate + Ammonia (R04125, EC 2.1.2.10). Catalysed by glycine cleavage system T protein (aminomethyltransferase): gcvT (CH46_11).
3. Dihydrolipoylprotein <=> Lipoylprotein. Dihydrolipoylprotein + NAD+ <=> Lipoylprotein + NADH + H+ (R03815, EC 1.8.1.4). Catalysed by dihydrolipoyl dehydrogenase: CH46_1140, lpdA.
4. From the substrate of step 2: Glycine + Tetrahydrofolate <=> Ammonia + 5,10-Methylenetetrahydrofolate. Glycine + Tetrahydrofolate + NAD+ <=> 5,10-Methylenetetrahydrofolate + Ammonia + CO2 + NADH + H+ (R01221, EC 1.4.1.27). Catalysed by glycine cleavage system P protein (glycine dehydrogenase): gcvP; dihydrolipoyl dehydrogenase: CH46_1140, lpdA; glycine cleavage system T protein (aminomethyltransferase): gcvT; glycine cleavage system H protein: gcvH (CH46_12).

[Galactose degradation, Leloir pathway, galactose => alpha-D-glucose-1P (module M00632, complete in this genome)]
1. D-Galactose <=> alpha-D-Galactose (R10619, EC 5.1.3.3). Catalysed by aldose 1-epimerase: galM (CH46_3998).
2. alpha-D-Galactose <=> alpha-D-Galactose 1-phosphate. ATP + alpha-D-Galactose <=> ADP + alpha-D-Galactose 1-phosphate (R01092, EC 2.7.1.6). Catalysed by galactokinase: galK (CH46_3996).
3. alpha-D-Galactose 1-phosphate + UDP-glucose <=> UDP-alpha-D-galactose + D-Glucose 1-phosphate. UDP-glucose + alpha-D-Galactose 1-phosphate <=> D-Glucose 1-phosphate + UDP-alpha-D-galactose (R00955, EC 2.7.7.12). Catalysed by UDPglucose--hexose-1-phosphate uridylyltransferase: galT (CH46_3995).
4. UDP-alpha-D-galactose <=> UDP-glucose. UDP-glucose <=> UDP-alpha-D-galactose (R00291, EC 5.1.3.2). Catalysed by UDP-glucose 4-epimerase: galE (CH46_3994).

[Leucine biosynthesis, 2-oxoisovalerate => 2-oxoisocaproate (module M00432, complete in this genome)]
1. 3-Methyl-2-oxobutanoic acid + Acetyl-CoA <=> alpha-Isopropylmalate. alpha-Isopropylmalate + CoA <=> Acetyl-CoA + 3-Methyl-2-oxobutanoic acid + H2O (R01213, EC 2.3.3.13). Catalysed by 2-isopropylmalate synthase: leuA (CH46_381).
2. alpha-Isopropylmalate => (2R,3S)-3-Isopropylmalate. alpha-Isopropylmalate <=> 2-Isopropylmaleate + H2O (R03968, EC 4.2.1.33). Catalysed by 3-isopropylmalate/(R)-2-methylmalate dehydratase large subunit: leuC (CH46_383); 3-isopropylmalate/(R)-2-methylmalate dehydratase small subunit: leuD (CH46_384). Then: (2R,3S)-3-Isopropylmalate <=> 2-Isopropylmaleate + H2O (R04001, EC 4.2.1.33). Catalysed by 3-isopropylmalate/(R)-2-methylmalate dehydratase large subunit: leuC; 3-isopropylmalate/(R)-2-methylmalate dehydratase small subunit: leuD.
3. (2R,3S)-3-Isopropylmalate <=> 4-Methyl-2-oxopentanoate. (2R,3S)-3-Isopropylmalate + NAD+ <=> (2S)-2-Isopropyl-3-oxosuccinate + NADH + H+ (R04426, EC 1.1.1.85). Catalysed by 3-isopropylmalate dehydrogenase: leuB (CH46_382). Then: 4-Methyl-2-oxopentanoate + CO2 <=> (2S)-2-Isopropyl-3-oxosuccinate (R01652). Non-enzymatic.

[Fatty acid biosynthesis, initiation (module M00082, complete in this genome)]
1. Acetyl-CoA <=> Malonyl-CoA. ATP + Acetyl-CoA + HCO3- <=> ADP + Orthophosphate + Malonyl-CoA (R00742, EC 6.4.1.2). Catalysed by acetyl-CoA carboxylase, biotin carboxylase subunit: accC (CH46_1453); acetyl-CoA carboxylase carboxyl transferase subunit alpha: accA (CH46_4084); acetyl-CoA carboxylase carboxyl transferase subunit beta: accD (CH46_2333); acetyl-CoA carboxylase biotin carboxyl carrier protein: accB (CH46_1454).
2. Malonyl-CoA <=> Malonyl-[acyl-carrier protein]. Malonyl-CoA + Acyl-carrier protein <=> CoA + Malonyl-[acyl-carrier protein] (R01626, EC 2.3.1.39). Catalysed by [acyl-carrier-protein] S-malonyltransferase: fabD (CH46_3526), pksC (CH46_3662).
3. From the substrate of step 1: Acetyl-CoA <=> Acetyl-[acyl-carrier protein]. Reaction R01624. No gene is listed for this step.
4. Acetyl-[acyl-carrier protein] + Malonyl-[acyl-carrier protein] <=> Acetoacetyl-[acp]. Reaction R04355 (fabB, CH46_3670, fabF, CH46_3703), as in step 1 of module M00083.
  Alternative to steps 3-4: Acetyl-CoA + Malonyl-[acyl-carrier protein] <=> Acetoacetyl-[acp]. Acetyl-CoA + Malonyl-[acyl-carrier protein] <=> Acetoacetyl-[acp] + CoA + CO2 (R10707, EC 2.3.1.180). Catalysed by 3-oxoacyl-[acyl-carrier-protein] synthase III: CH46_3137, CH46_3138, fabH (CH46_3527).

[Pyruvate oxidation, pyruvate => acetyl-CoA (module M00307, complete in this genome)]
1. Pyruvate + Thiamin diphosphate => 2-(alpha-Hydroxyethyl)thiamine diphosphate. Pyruvate + Thiamin diphosphate <=> 2-(alpha-Hydroxyethyl)thiamine diphosphate + CO2 (R00014, EC 1.2.4.1, 2.2.1.6). Catalysed by pyruvate dehydrogenase E1 component: aceE (CH46_1671); acetolactate synthase I/II/III large subunit: ilvB; acetolactate synthase I/III small subunit: ilvN; acetolactate synthase II small subunit: ilvM.
2. 2-(alpha-Hydroxyethyl)thiamine diphosphate + Enzyme N6-(lipoyl)lysine <=> [Dihydrolipoyllysine-residue acetyltransferase] S-acetyldihydrolipoyllysine + Thiamin diphosphate (R03270, EC 1.2.4.1). Catalysed by pyruvate dehydrogenase E1 component: aceE.
3. [Dihydrolipoyllysine-residue acetyltransferase] S-acetyldihydrolipoyllysine => Acetyl-CoA + Enzyme N6-(dihydrolipoyl)lysine. Acetyl-CoA + Enzyme N6-(dihydrolipoyl)lysine <=> CoA + [Dihydrolipoyllysine-residue acetyltransferase] S-acetyldihydrolipoyllysine (R02569, EC 2.3.1.12). Catalysed by pyruvate dehydrogenase E2 component (dihydrolipoyllysine-residue acetyltransferase): aceF (CH46_1672).
  Alternative to steps 1-3: Pyruvate <=> Acetyl-CoA. Pyruvate + CoA + NAD+ <=> Acetyl-CoA + CO2 + NADH + H+ (R00209, EC 1.2.1.104). Catalysed by pyruvate dehydrogenase E1 component: aceE; dihydrolipoyl dehydrogenase: CH46_1140, lpdA; pyruvate dehydrogenase E2 component (dihydrolipoyllysine-residue acetyltransferase): aceF. Alternatively: 2 Reduced ferredoxin + Acetyl-CoA + CO2 + 2 H+ <=> 2 Oxidized ferredoxin + Pyruvate + CoA (R01196, EC 1.2.7.1). Catalysed by pyruvate-ferredoxin/flavodoxin oxidoreductase: nifJ (CH46_2773). Alternatively: Pyruvate + CoA + Oxidized flavodoxin <=> Acetyl-CoA + CO2 + Reduced flavodoxin (R10866, EC 1.2.8.1). Catalysed by pyruvate-ferredoxin/flavodoxin oxidoreductase: nifJ.
4. Enzyme N6-(dihydrolipoyl)lysine <=> Enzyme N6-(lipoyl)lysine. Reaction R07618 (CH46_1140, lpdA), as in step 6 of module M00009.

[Glycogen biosynthesis, glucose-1P => glycogen/starch (module M00854, complete in this genome)]
1. D-Glucose 1-phosphate <=> UDP-glucose. UTP + D-Glucose 1-phosphate <=> Diphosphate + UDP-glucose (R00289, EC 2.7.7.9). Catalysed by UTP--glucose-1-phosphate uridylyltransferase: galU (CH46_3586), galU (CH46_3587).
2. UDP-glucose <=> Amylose. Reaction R00292. No gene is listed for this step.
3. From the substrate of step 1: D-Glucose 1-phosphate <=> ADP-glucose. ATP + D-Glucose 1-phosphate <=> Diphosphate + ADP-glucose (R00948, EC 2.7.7.27). Catalysed by glucose-1-phosphate adenylyltransferase: glgC (CH46_1118).
4. ADP-glucose <=> Amylose. ADP-glucose + Amylose <=> ADP + Amylose (R02421, EC 2.4.1.21). Catalysed by starch synthase: glgA (CH46_1119).
5. Amylose <=> Starch (R02110, EC 2.4.1.18). Catalysed by 1,4-alpha-glucan branching enzyme: glgB (CH46_1116).

[Lipoic acid biosynthesis, plants and bacteria, octanoyl-ACP => dihydrolipoyl-E2/H (module M00881, complete in this genome)]
1. Octanoyl-[acp] <=> [Lipoyl-carrier protein E2]-N6-octanoyl-L-lysine. Octanoyl-[acp] + Lipoyl-carrier protein E2 <=> [Lipoyl-carrier protein E2]-N6-octanoyl-L-lysine + Acyl-carrier protein (R12427, EC 2.3.1.181). Catalysed by lipoyl(octanoyl) transferase: lipB (CH46_2516).
2. [Lipoyl-carrier protein E2]-N6-octanoyl-L-lysine <=> Enzyme N6-(dihydrolipoyl)lysine. [Lipoyl-carrier protein E2]-N6-octanoyl-L-lysine + [Fe-S] cluster scaffold protein carrying a [4Fe-4S]2+ cluster + 2 S-Adenosyl-L-methionine + 2 Reduced [2Fe-2S] ferredoxin + 8 H+ <=> Enzyme N6-(dihydrolipoyl)lysine + [Fe-S] cluster scaffold protein + 2 Hydrogen sulfide + 4 Fe2+ + 2 L-Methionine + 2 5'-Deoxyadenosine + 2 Oxidized [2Fe-2S] ferredoxin (R12423, EC 2.8.1.8). Catalysed by lipoyl synthase: lipA (CH46_2517).
3. From the substrate of step 1: Octanoyl-[acp] <=> [Glycine cleavage system H]-N6-octanoyl-L-lysine. Octanoyl-[acp] + Glycine cleavage system H <=> [Glycine cleavage system H]-N6-octanoyl-L-lysine + Acyl-carrier protein (R12428, EC 2.3.1.181). Catalysed by lipoyl(octanoyl) transferase: lipB.
4. [Glycine cleavage system H]-N6-octanoyl-L-lysine <=> Dihydrolipoylprotein. [Glycine cleavage system H]-N6-octanoyl-L-lysine + [Fe-S] cluster scaffold protein carrying a [4Fe-4S]2+ cluster + 2 S-Adenosyl-L-methionine + 2 Reduced [2Fe-2S] ferredoxin + 8 H+ <=> Dihydrolipoylprotein + [Fe-S] cluster scaffold protein + 2 Hydrogen sulfide + 4 Fe2+ + 2 L-Methionine + 2 5'-Deoxyadenosine + 2 Oxidized [2Fe-2S] ferredoxin (R12424, EC 2.8.1.8). Catalysed by lipoyl synthase: lipA.

[Aerobactin biosynthesis, lysine => aerobactin (module M00918, complete in this genome)]
1. L-Lysine <=> N6-Hydroxy-L-lysine. L-Lysine + Oxygen + NADPH + H+ <=> N6-Hydroxy-L-lysine + NADP+ + H2O (R00448, EC 1.14.13.59). Catalysed by lysine N6-hydroxylase: iucD (CH46_4152).
2. N6-Hydroxy-L-lysine <=> N6-Acetyl-N6-hydroxy-L-lysine. Acetyl-CoA + N6-Hydroxy-L-lysine <=> CoA + N6-Acetyl-N6-hydroxy-L-lysine (R03168, EC 2.3.1.102). Catalysed by acetyl CoA:N6-hydroxylysine acetyl transferase: CH46_4154.
3. N6-Acetyl-N6-hydroxy-L-lysine + Citrate <=> N2-Citryl-N6-acetyl-N6-hydroxy-L-lysine. Citrate + N6-Acetyl-N6-hydroxy-L-lysine + ATP <=> N2-Citryl-N6-acetyl-N6-hydroxy-L-lysine + AMP + Diphosphate (R10090, EC 6.3.2.38). Catalysed by N2-citryl-N6-acetyl-N6-hydroxylysine synthase: CH46_4155, CH46_4156.
4. N2-Citryl-N6-acetyl-N6-hydroxy-L-lysine <=> Aerobactin. N2-Citryl-N6-acetyl-N6-hydroxy-L-lysine + N6-Acetyl-N6-hydroxy-L-lysine + ATP <=> Aerobactin + AMP + Diphosphate (R10091, EC 6.3.2.39). Catalysed by aerobactin synthase: CH46_4153.

[dTDP-D-Fuc4NAc biosynthesis, Glc-1P => dTDP-D-Fuc4NAc (module M01025, complete in this genome)]
1. D-Glucose 1-phosphate <=> dTDP-glucose. dTTP + D-Glucose 1-phosphate <=> Diphosphate + dTDP-glucose (R02328, EC 2.7.7.24). Catalysed by glucose-1-phosphate thymidylyltransferase: rfbA (CH46_1200).
2. dTDP-glucose <=> dTDP-4-oxo-6-deoxy-D-glucose. dTDP-glucose <=> dTDP-4-oxo-6-deoxy-D-glucose + H2O (R06513, EC 4.2.1.46). Catalysed by dTDP-glucose 4,6-dehydratase: rfbB (CH46_1199).
3. dTDP-4-oxo-6-deoxy-D-glucose <=> dTDP-4-amino-4,6-dideoxy-D-galactose. dTDP-4-amino-4,6-dideoxy-D-galactose + 2-Oxoglutarate <=> dTDP-4-oxo-6-deoxy-D-glucose + L-Glutamate (R04438, EC 2.6.1.59). Catalysed by dTDP-4-amino-4,6-dideoxygalactose transaminase: wecE (CH46_1202).
4. dTDP-4-amino-4,6-dideoxy-D-galactose <=> dTDP-4-acetamido-4,6-dideoxy-alpha-D-galactose. Acetyl-CoA + dTDP-4-amino-4,6-dideoxy-D-galactose <=> CoA + dTDP-4-acetamido-4,6-dideoxy-alpha-D-galactose (R10142, EC 2.3.1.210). Catalysed by dTDP-4-amino-4,6-dideoxy-D-galactose acyltransferase: wecD (CH46_1201).

[Serine biosynthesis, glycerate-3P => serine (module M00020, complete in this genome)]
1. 3-Phospho-D-glycerate <=> 3-Phosphonooxypyruvate. 3-Phospho-D-glycerate + NAD+ <=> 3-Phosphonooxypyruvate + NADH + H+ (R01513, EC 1.1.1.95). Catalysed by D-3-phosphoglycerate dehydrogenase / 2-oxoglutarate reductase: CH46_3841, serA (CH46_4).
2. 3-Phosphonooxypyruvate <=> O-Phospho-L-serine. O-Phospho-L-serine + 2-Oxoglutarate <=> 3-Phosphonooxypyruvate + L-Glutamate (R04173, EC 2.6.1.52). Catalysed by phosphoserine aminotransferase: serC.
3. O-Phospho-L-serine <=> L-Serine. O-Phospho-L-serine + H2O <=> L-Serine + Orthophosphate (R00582, EC 3.1.3.3). Catalysed by phosphoserine phosphatase: serB (CH46_473).

[Phenylalanine biosynthesis, chorismate => phenylpyruvate => phenylalanine (module M00024, complete in this genome)]
1. Chorismate <=> Prephenate (R01715, EC 5.4.99.5). Catalysed by chorismate mutase: CH46_3776; chorismate mutase / prephenate dehydratase: CH46_1820; chorismate mutase / prephenate dehydrogenase: tyrA (CH46_1815).
2. Prephenate <=> Phenylpyruvate. Prephenate <=> Phenylpyruvate + H2O + CO2 (R01373, EC 4.2.1.51, 4.2.1.91). Catalysed by cyclohexadienyl dehydratase: CH46_1752; chorismate mutase / prephenate dehydratase: CH46_1820.
3. Phenylpyruvate <=> L-Phenylalanine. L-Phenylalanine + 2-Oxoglutarate <=> Phenylpyruvate + L-Glutamate (R00694, EC 2.6.1.1, 2.6.1.57, 2.6.1.9). Catalysed by aspartate aminotransferase: aspC (CH46_3717); histidinol-phosphate aminotransferase: hisC; aromatic-amino-acid transaminase: tyrB (CH46_593).

[Tyrosine biosynthesis, chorismate => HPP => tyrosine (module M00025, complete in this genome)]
1. Chorismate <=> Prephenate. Reaction R01715 (CH46_3776, CH46_1820, tyrA), as in step 1 of module M00024.
2. Prephenate <=> 3-(4-Hydroxyphenyl)pyruvate. Prephenate + NAD+ <=> 3-(4-Hydroxyphenyl)pyruvate + CO2 + NADH + H+ (R01728, EC 1.3.1.12). Catalysed by chorismate mutase / prephenate dehydrogenase: tyrA.
3. 3-(4-Hydroxyphenyl)pyruvate <=> L-Tyrosine. L-Tyrosine + 2-Oxoglutarate <=> 3-(4-Hydroxyphenyl)pyruvate + L-Glutamate (R00734, EC 2.6.1.1, 2.6.1.57, 2.6.1.9). Catalysed by aspartate aminotransferase: aspC; histidinol-phosphate aminotransferase: hisC; aromatic-amino-acid transaminase: tyrB.

[Proline biosynthesis, glutamate => proline (module M00015, complete in this genome)]
1. L-Glutamate <=> L-Glutamyl 5-phosphate. ATP + L-Glutamate <=> ADP + L-Glutamyl 5-phosphate (R00239, EC 2.7.2.11). Catalysed by glutamate 5-kinase: proB (CH46_1884).
2. L-Glutamyl 5-phosphate <=> L-Glutamate 5-semialdehyde. L-Glutamate 5-semialdehyde + Orthophosphate + NADP+ <=> L-Glutamyl 5-phosphate + NADPH + H+ (R03313, EC 1.2.1.41). Catalysed by glutamate-5-semialdehyde dehydrogenase: proA (CH46_1885).
3. L-Glutamate 5-semialdehyde <=> (S)-1-Pyrroline-5-carboxylate. L-Glutamate 5-semialdehyde <=> (S)-1-Pyrroline-5-carboxylate + H2O (R03314). Non-enzymatic.
4. (S)-1-Pyrroline-5-carboxylate <=> L-Proline. L-Proline + NADP+ <=> (S)-1-Pyrroline-5-carboxylate + NADPH + H+ (R01251, EC 1.5.1.2). Catalysed by pyrroline-5-carboxylate reductase: proC (CH46_4205).

[Betaine biosynthesis, choline => betaine (module M00555, complete in this genome)]
1. Choline <=> Betaine aldehyde. Choline + Acceptor <=> Betaine aldehyde + Reduced acceptor (R01025, EC 1.1.99.1). Catalysed by choline dehydrogenase: betA (CH46_3967).
2. Betaine aldehyde <=> Betaine. Betaine aldehyde + NAD+ + H2O <=> Betaine + NADH + 2 H+ (R02565, EC 1.2.1.8). Catalysed by betaine-aldehyde dehydrogenase: betB (CH46_3966). Alternatively: Betaine aldehyde + NADP+ + H2O <=> Betaine + NADPH + 2 H+ (R02566, EC 1.2.1.8). Catalysed by betaine-aldehyde dehydrogenase: betB.

[Dissimilatory nitrate reduction, nitrate => ammonia (module M00530, complete in this genome)]
1. Nitrate <=> Nitrite. Nitrite + Acceptor + H2O <=> Nitrate + Reduced acceptor (R00798, EC 1.7.99.-). Catalysed by nitrate reductase (cytochrome): napA (CH46_2062); nitrate reductase (cytochrome), electron transfer subunit: CH46_2063. Alternatively: 2 Ferrocytochrome + Nitrate <=> 2 Ferricytochrome + Nitrite + H2O (R03071, EC 1.9.6.1). Catalysed by nitrate reductase (cytochrome): napA.
2. Nitrite <=> Ammonia. Ammonia + 3 NAD+ + 2 H2O <=> Nitrite + 3 NADH + 3 H+ (R00787, EC 1.7.1.15). Catalysed by nitrite reductase (NADH) large subunit: nirB (CH46_755); nitrite reductase (NADH) small subunit: nirD (CH46_756).

[Phosphatidylethanolamine (PE) biosynthesis, PA => PS => PE (module M00093, complete in this genome)]
1. Phosphatidate <=> CDP-diacylglycerol. CTP + Phosphatidate <=> Diphosphate + CDP-diacylglycerol (R01799, EC 2.7.7.41). Catalysed by phosphatidate cytidylyltransferase: CH46_2286, cdsA (CH46_4094).
2. CDP-diacylglycerol <=> Phosphatidylserine. CDP-diacylglycerol + L-Serine <=> CMP + Phosphatidylserine (R01800, EC 2.7.8.8). Catalysed by CDP-diacylglycerol---serine O-phosphatidyltransferase: pssA (CH46_1834).
3. Phosphatidylserine <=> Phosphatidylethanolamine. Phosphatidylserine <=> Phosphatidylethanolamine + CO2 (R02055, EC 4.1.1.65). Catalysed by phosphatidylserine decarboxylase: psd (CH46_552).

[Arginine biosynthesis, ornithine => arginine (module M00844, complete in this genome)]
1. Carbamoyl phosphate + L-Ornithine <=> L-Citrulline. Carbamoyl phosphate + L-Ornithine <=> Orthophosphate + L-Citrulline (R01398, EC 2.1.3.3). Catalysed by ornithine carbamoyltransferase: argF (CH46_1644).
2. L-Citrulline + L-Aspartate <=> N-(L-Arginino)succinate. ATP + L-Citrulline + L-Aspartate <=> AMP + Diphosphate + N-(L-Arginino)succinate (R01954, EC 6.3.4.5). Catalysed by argininosuccinate synthase: argG (CH46_3556).
3. N-(L-Arginino)succinate <=> L-Arginine + Fumarate. N-(L-Arginino)succinate <=> Fumarate + L-Arginine (R01086, EC 4.3.2.1). Catalysed by argininosuccinate lyase: argH (CH46_1133).

[GDP-Man biosynthesis, Fru-6P => GDP-Man (module M01000, complete in this genome)]
1. D-Fructose 6-phosphate <=> D-Mannose 6-phosphate. D-Mannose 6-phosphate <=> D-Fructose 6-phosphate (R00772, EC 5.3.1.8). Catalysed by mannose-6-phosphate isomerase: manA (CH46_2851).
2. D-Mannose 6-phosphate <=> D-Mannose 1-phosphate (R01818, EC 5.4.2.8). Catalysed by phosphomannomutase: CH46_2002, CH46_2631.
3. D-Mannose 1-phosphate <=> GDP-mannose. GTP + D-Mannose 1-phosphate <=> Diphosphate + GDP-mannose (R00885, EC 2.7.7.13). Catalysed by mannose-1-phosphate guanylyltransferase: CH46_2000.

[Cysteine biosynthesis, serine => cysteine (module M00021, complete in this genome)]
1. L-Serine <=> O-Acetyl-L-serine. L-Serine + Acetyl-CoA <=> O-Acetyl-L-serine + CoA (R00586, EC 2.3.1.30). Catalysed by serine O-acetyltransferase: cysE (CH46_845).
2. O-Acetyl-L-serine + Hydrogen sulfide <=> L-Cysteine. O-Acetyl-L-serine + Hydrogen sulfide <=> L-Cysteine + Acetate (R00897, EC 2.5.1.47). Catalysed by cysteine synthase: CH46_1036, CH46_1953, cysK (CH46_2110).

[Glutathione biosynthesis, glutamate => glutathione (module M00118, complete in this genome)]
1. L-Glutamate <=> gamma-L-Glutamyl-L-cysteine. ATP + L-Glutamate + L-Cysteine <=> ADP + Orthophosphate + gamma-L-Glutamyl-L-cysteine (R00894, EC 6.3.2.2). Catalysed by glutamate---cysteine ligase: gshA (CH46_1798).
2. gamma-L-Glutamyl-L-cysteine <=> Glutathione. ATP + gamma-L-Glutamyl-L-cysteine + Glycine <=> ADP + Orthophosphate + Glutathione (R00497, EC 6.3.2.3). Catalysed by glutathione synthase: gshB (CH46_4212).

[Phosphate acetyltransferase-acetate kinase pathway, acetyl-CoA => acetate (module M00579, complete in this genome)]
1. Acetyl-CoA <=> Acetyl phosphate. Acetyl-CoA + Orthophosphate <=> CoA + Acetyl phosphate (R00230, EC 2.3.1.8). Catalysed by phosphate acetyltransferase: pta (CH46_2550).
2. Acetyl phosphate <=> Acetate. ATP + Acetate <=> ADP + Acetyl phosphate (R00315, EC 2.7.2.1). Catalysed by acetate kinase: ackA (CH46_2551).

[Glycogen degradation, glycogen => glucose-6P (module M00855, complete in this genome)]
1. Starch <=> D-Glucose 1-phosphate. Starch + Orthophosphate <=> Amylose + D-Glucose 1-phosphate (R02111, EC 2.4.1.1). Catalysed by glycogen phosphorylase: glgP (CH46_1120), glgP (CH46_791); 4-alpha-glucanotransferase: malQ (CH46_790); glycogen debranching enzyme: glgX (CH46_1117).
2. D-Glucose 1-phosphate <=> D-Glucose 6-phosphate (R08639, EC 5.4.2.2). Catalysed by phosphoglucomutase: pgm (CH46_2423).

[Proline degradation, proline => glutamate (module M00970, complete in this genome)]
1. L-Proline <=> (S)-1-Pyrroline-5-carboxylate. L-Proline + Quinone <=> (S)-1-Pyrroline-5-carboxylate + Hydroquinone (R01253, EC 1.5.5.2). Catalysed by RHH-type transcriptional regulator, proline utilization regulon repressor / proline dehydrogenase / delta 1-pyrroline-5-carboxylate dehydrogenase: CH46_3272.
2. (S)-1-Pyrroline-5-carboxylate <=> L-Glutamate 5-semialdehyde. L-Glutamate 5-semialdehyde <=> (S)-1-Pyrroline-5-carboxylate + H2O (R03314). Non-enzymatic.
3. L-Glutamate 5-semialdehyde <=> L-Glutamate. L-Glutamate 5-semialdehyde + NADP+ + H2O <=> L-Glutamate + NADPH + H+ (R13148, EC 1.2.1.88). Catalysed by RHH-type transcriptional regulator, proline utilization regulon repressor / proline dehydrogenase / delta 1-pyrroline-5-carboxylate dehydrogenase: CH46_3272.

[UDP-ManNAcA biosynthesis, UDP-GlcNAc => UDP-ManNAcA (module M01014, complete in this genome)]
1. UDP-N-acetyl-alpha-D-glucosamine <=> UDP-N-acetyl-D-mannosamine (R00420, EC 5.1.3.14). Catalysed by UDP-N-acetylglucosamine 2-epimerase (non-hydrolysing): CH46_1197.
2. UDP-N-acetyl-D-mannosamine <=> UDP-N-acetyl-D-mannosaminouronate. UDP-N-acetyl-D-mannosamine + 2 NAD+ + H2O <=> UDP-N-acetyl-D-mannosaminouronate + 2 NADH + 2 H+ (R03317, EC 1.1.1.336). Catalysed by UDP-N-acetyl-D-mannosaminuronic acid dehydrogenase: CH46_1198.

[Reductive pentose phosphate cycle (Calvin cycle) (module M00165, partly present)]
1. CO2 + D-Ribulose 1,5-bisphosphate <=> 3-Phospho-D-glycerate. Reaction R00024. No gene is listed for this step.
2. 3-Phospho-D-glycerate <=> 3-Phospho-D-glyceroyl phosphate. Reaction R01512 (CH46_4226), as in step 7 of module M00001.
3. 3-Phospho-D-glyceroyl phosphate <=> D-Glyceraldehyde 3-phosphate. Reaction R01061 (gap), as in step 6 of module M00001.
4. D-Glyceraldehyde 3-phosphate <=> Glycerone phosphate. Reaction R01015 (tpiA), as in step 5 of module M00001.
5. D-Glyceraldehyde 3-phosphate + Glycerone phosphate <=> D-Fructose 1,6-bisphosphate. Reaction R01068 (CH46_1096, fbaA), as in step 4 of module M00001.
6. D-Fructose 1,6-bisphosphate <=> D-Fructose 6-phosphate. Reaction R00762 (glpX, CH46_1568), as in step 8 of module M00003.
7. D-Fructose 6-phosphate + D-Glyceraldehyde 3-phosphate <=> D-Erythrose 4-phosphate + D-Xylulose 5-phosphate. Reaction R01067 (CH46_1781, CH46_1782, tkt), as in step 8 of module M00004.
8. D-Erythrose 4-phosphate + Glycerone phosphate <=> Sedoheptulose 1,7-bisphosphate. Sedoheptulose 1,7-bisphosphate <=> Glycerone phosphate + D-Erythrose 4-phosphate (R01829, EC 4.1.2.13). Catalysed by fructose-bisphosphate aldolase, class II: CH46_1096, fbaA.
9. From the product of step 7: D-Erythrose 4-phosphate + D-Fructose 6-phosphate <=> Sedoheptulose 7-phosphate + D-Glyceraldehyde 3-phosphate. Reaction R08575 (tal), as in step 7 of module M00004.
10. From the product of step 8: Sedoheptulose 1,7-bisphosphate <=> Sedoheptulose 7-phosphate. Reaction R01845. No gene is listed for this step.
11. Sedoheptulose 7-phosphate + D-Glyceraldehyde 3-phosphate <=> D-Ribose 5-phosphate + D-Xylulose 5-phosphate. Reaction R01641 (CH46_1781, CH46_1782, tkt), as in step 6 of module M00004.
12. D-Ribose 5-phosphate <=> D-Ribulose 5-phosphate. Reaction R01056 (rpiA, rpiB), as in step 5 of module M00004.
13. From the product of step 11: D-Xylulose 5-phosphate <=> D-Ribulose 5-phosphate. Reaction R01529 (rpe), as in step 4 of module M00004.
14. D-Ribulose 5-phosphate <=> D-Ribulose 1,5-bisphosphate. ATP + D-Ribulose 5-phosphate <=> ADP + D-Ribulose 1,5-bisphosphate (R01523, EC 2.7.1.19). Catalysed by phosphoribulokinase: CH46_738.

[Reductive citrate cycle (Arnon-Buchanan cycle) (module M00173, partly present)]
1. Acetyl-CoA <=> Pyruvate. Reaction R01196 (nifJ), as in the alternative to steps 1-3 of module M00307. Alternatively: Reaction R10866 (nifJ), as in the alternative to steps 1-3 of module M00307.
2. Pyruvate <=> Phosphoenolpyruvate. ATP + Pyruvate + H2O <=> AMP + Phosphoenolpyruvate + Orthophosphate (R00199, EC 2.7.9.2). Catalysed by pyruvate, water dikinase: ppsA (CH46_2696).
3. Phosphoenolpyruvate <=> Oxaloacetate. Orthophosphate + Oxaloacetate <=> H2O + Phosphoenolpyruvate + CO2 (R00345, EC 4.1.1.31). Catalysed by phosphoenolpyruvate carboxylase: CH46_1129.
4. Oxaloacetate <=> (S)-Malate. Reaction R00342 (mdh), as in step 10 of module M00009.
5. (S)-Malate <=> Fumarate. Reaction R01082 (fumA, fumC), as in step 9 of module M00009.
